One subsystem of Arnold2014_WT_cold_Loopless_Rmax (HAHerrmann/FluxSamplingCol0Fum2), a genome-scale metabolic model of Arabidopsis thaliana: 4 reactions and 10 genes.

- Adenosine + ATP -> ADP + Adenosine 5-phosphate + H+, proton in the cytosol. ADN kinase (EC 2.7.1.20), encoded by ADK1 or ADK2. Closed in the default model.
- Adenosine + H2O, water -> Adenine + H+, proton + Ribose in the cytosol. ADN nucleosidase (EC 3.2.2.7), encoded by URH1.
- 5-Phosphoribosyl 1-pyrophosphate + Adenine -> Diphosphate, Pyrophosphate + Adenosine 5-phosphate in the cytosol. AD PRPP-transferase (EC 2.4.2.7), encoded by 2*(APT4 or APT5 or APT3 or APT1 or APT2).
- Ribose + ATP -> H+, proton + Ribose 5-phosphate + ADP in the chloroplast. Ribokinase (EC 2.7.1.15), encoded by AT1G17160.

Subsystem: ADN salvage